One subsystem of Acinetobacter_sp._ADP1_SEED_model (yw595/SEED), a genome-scale metabolic model of Acinetobacter baylyi ADP1: 20 reactions and 17 genes.
The model file names no subsystems; reactions are grouped by the subsystem or pathway that their identifiers have in BiGG, VMH, KEGG or MetaCyc, so a group may be only a fragment of its pathway.

- H2O + Phosphoenolpyruvate + D-Erythrose4-phosphate -> Phosphate + H+ + DAHP in the cytosol. Phosphoenolpyruvate:D-erythrose-4-phosphate (EC 4.1.2.15), encoded by (peg.2220) or (peg.1791).
- DAHP -> Phosphate + H+ + 5-Dehydroquinate in the cytosol. 2-Dehydro-3-deoxy-D-arabino-heptonate 7-phosphate phosphate-lyase (EC 4.2.3.4), encoded by peg.3035.
- 5-Dehydroquinate <-> H2O + 3-Dehydroshikimate in the cytosol. 3-Dehydroquinate hydro-lyase (EC 4.2.1.10), encoded by peg.1663.
- NADP + Shikimate <-> NADPH + H+ + 3-Dehydroshikimate in the cytosol. Shikimate:NADP+ 5-oxidoreductase (EC 1.1.1.282), encoded by peg.1020.
- 5-Dehydroquinate <-> H2O + 3-Dehydroshikimate in the cytosol. 3-Dehydroquinate hydro-lyase (EC 4.2.1.10), encoded by peg.1663.
- 3-Dehydroshikimate <-> H2O + Protocatechuate in the cytosol. 3-Dehydroshikimate hydro-lyase (EC 4.2.1.-), encoded by peg.1640.
- Pyrroloquinoline-quinone + Shikimate <-> PQQH2 + 3-Dehydroshikimate in the cytosol. Shikimate:pyrroloquinoline-quinone 5-oxidoreductase (EC 1.1.99.25), encoded by peg.1642.
- Pyrroloquinoline-quinone + Quinate <-> 5-Dehydroquinate + PQQH2 in the cytosol. Quinate:pyrroloquinoline-quinone 5-oxidoreductase (EC 1.1.99.25), encoded by peg.1642.
- ATP + Shikimate -> ADP + 3-phosphoshikimate in the cytosol. ATP:shikimate 3-phosphotransferase (EC 2.7.1.71), encoded by peg.3036.
- Phosphoenolpyruvate + 3-phosphoshikimate -> Phosphate + H+ + 5-O--1-Carboxyvinyl-3-phosphoshikimate in the cytosol. Phosphoenolpyruvate:3-phosphoshikimate (EC 2.5.1.19), encoded by peg.2127.
- 5-O--1-Carboxyvinyl-3-phosphoshikimate -> Phosphate + H+ + Chorismate in the cytosol. 5-O-(1-Carboxyvinyl)-3-phosphoshikimate phosphate-lyase (EC 4.2.3.5), encoded by peg.1935.
- Chorismate <-> Prephenate in the cytosol. Chorismate pyruvatemutase (EC 5.4.99.5), encoded by peg.2128.
- H+ + Prephenate -> H2O + CO2 + Phenylpyruvate in the cytosol. Prephenate hydro-lyase (decarboxylating) (EC 4.2.1.91), encoded by peg.2128.
- NAD + Prephenate -> NADH + CO2 + p-hydroxyphenylpyruvate in the cytosol. Prephenate:NAD+ oxidoreductase(decarboxylating) (EC 1.3.1.43), encoded by peg.2127.
- 2-Oxoglutarate + Pretyrosine <-> L-Glutamate + Prephenate in the cytosol. L-arogenate:2-oxoglutarate aminotransferase (EC 2.6.1.79), encoded by peg.87.
- L-Glutamine + Chorismate <-> Pyruvate + L-Glutamate + H+ + Anthranilate in the cytosol. Chorismate pyruvate-lyase (amino-accepting) (EC 4.1.3.27), encoded by peg.714 and peg.2062.
- PPi + N-5-phosphoribosyl-anthranilate <-> Anthranilate + PRPP in the cytosol. N-(5-Phospho-D-ribosyl)anthranilate:pyrophosphate (EC 2.4.2.18), encoded by peg.2063.
- NAD + Pretyrosine -> NADH + CO2 + L-Tyrosine in the cytosol. L-arogenate:NAD+ oxidoreductase (EC 1.3.1.43), encoded by peg.2127.
- N-5-phosphoribosyl-anthranilate -> 1-(2-carboxyphenylamino)-1-deoxyribulose 5-phosphate in the cytosol. N-(5-Phospho-beta-D-ribosyl)anthranilate ketol-isomerase (EC 5.3.1.24), encoded by peg.281.
- H+ + 1-(2-carboxyphenylamino)-1-deoxyribulose 5-phosphate -> H2O + CO2 + Indoleglycerol phosphate in the cytosol. 1-(2-Carboxyphenylamino)-1-deoxy-D-ribulose-5-phosphate (EC 4.1.1.48), encoded by peg.2064.

Subsystem: Phenylalanine, tyrosine and tryptophan biosynthesis